A KEGG organism pathway
Organism: Helicobacter pylori HPAG1 (Prokaryotes > Bacteria > Campylobacterota > Helicobacter)
Genes are placed on KEGG's reference pathway by orthology. The organism may not use every step.

Reaction sequence 1 (genes listed for only part of it)
1. GTP => 2,5-Diamino-6-(5-phospho-D-ribosylamino)pyrimidin-4(3H)-one. GTP + 4 H2O <=> Formate + 2,5-Diamino-6-(5-phospho-D-ribosylamino)pyrimidin-4(3H)-one + 2 Orthophosphate (R00425, EC 3.5.4.25). Catalysed by GTP cyclohydrolase II: HPAG1_0787; 3,4-dihydroxy 2-butanone 4-phosphate synthase / GTP cyclohydrolase II: HPAG1_0789.
2. 2,5-Diamino-6-(5-phospho-D-ribosylamino)pyrimidin-4(3H)-one => 5-Amino-6-(5'-phosphoribosylamino)uracil. 2,5-Diamino-6-(5-phospho-D-ribosylamino)pyrimidin-4(3H)-one + H2O <=> 5-Amino-6-(5'-phosphoribosylamino)uracil + Ammonia (R03459, EC 3.5.4.26). Catalysed by diaminohydroxyphosphoribosylaminopyrimidine deaminase / 5-amino-6-(5-phosphoribosylamino)uracil reductase: HPAG1_1407.
3. 5-Amino-6-(5'-phosphoribosylamino)uracil => 5-Amino-6-(5'-phospho-D-ribitylamino)uracil. 5-Amino-6-(5'-phospho-D-ribitylamino)uracil + NADP+ <=> 5-Amino-6-(5'-phosphoribosylamino)uracil + NADPH + H+ (R03458, EC 1.1.1.193). Catalysed by diaminohydroxyphosphoribosylaminopyrimidine deaminase / 5-amino-6-(5-phosphoribosylamino)uracil reductase: HPAG1_1407.
4. 5-Amino-6-(5'-phospho-D-ribitylamino)uracil => 5-Amino-6-(1-D-ribitylamino)uracil. Reaction R07280. No gene is listed for this step.
5. New starting compound: D-Ribulose 5-phosphate => L-3,4-Dihydroxybutan-2-one 4-phosphate. D-Ribulose 5-phosphate <=> L-3,4-Dihydroxybutan-2-one 4-phosphate + Formate (R07281, EC 4.1.99.12). Catalysed by 3,4-dihydroxy 2-butanone 4-phosphate synthase / GTP cyclohydrolase II: HPAG1_0789.
6. 5-Amino-6-(1-D-ribitylamino)uracil + L-3,4-Dihydroxybutan-2-one 4-phosphate => 6,7-Dimethyl-8-(D-ribityl)lumazine. 5-Amino-6-(1-D-ribitylamino)uracil + L-3,4-Dihydroxybutan-2-one 4-phosphate <=> 6,7-Dimethyl-8-(D-ribityl)lumazine + 2 H2O + Orthophosphate (R04457, EC 2.5.1.78). Catalysed by 6,7-dimethyl-8-ribityllumazine synthase: HPAG1_0002.
7. 6,7-Dimethyl-8-(D-ribityl)lumazine => Riboflavin. 2 6,7-Dimethyl-8-(D-ribityl)lumazine <=> Riboflavin + 5-Amino-6-(1-D-ribitylamino)uracil (R00066, EC 2.5.1.9). Catalysed by riboflavin synthase: HPAG1_1523.
8. Riboflavin => FMN. ATP + Riboflavin <=> ADP + FMN (R00549, EC 2.7.1.26). Catalysed by riboflavin kinase / FMN adenylyltransferase: HPAG1_0360.
9. FMN => FAD. ATP + FMN <=> Diphosphate + FAD (R00161, EC 2.7.7.2). Catalysed by riboflavin kinase / FMN adenylyltransferase: HPAG1_0360.

Further reactions
Dimethylallyl phosphate + Reduced FMN => Prenylated FMNH2. Dimethylallyl phosphate + Reduced FMN <=> Prenylated FMNH2 + Orthophosphate (R11225, EC 2.5.1.129). Catalysed by flavin prenyltransferase: HPAG1_1437.
Prenol => Dimethylallyl phosphate. Prenol + ATP <=> Dimethylallyl phosphate + ADP (R12897, EC 2.7.1.-). Catalysed by hydroxyethylthiazole kinase: HPAG1_0830.

Compounds on the reference map, across all species
FAD; GTP; FMN; D-Ribulose 5-phosphate; Dimethylallyl diphosphate; Riboflavin; Ribitol; Reduced riboflavin; 5-Amino-6-(5'-phosphoribosylamino)uracil; 2,5-Diamino-6-(5-phospho-D-ribosylamino)pyrimidin-4(3H)-one; FADH2; Prenol; Lumichrome; Reduced FMN; Dimethylbenzimidazole; 6,7-Dimethyl-8-(D-ribityl)lumazine; 5-Amino-6-(5'-phospho-D-ribitylamino)uracil; 5-Amino-6-(1-D-ribitylamino)uracil; 7-Hydroxy-6-methyl-8-ribityllumazine; L-3,4-Dihydroxybutan-2-one 4-phosphate; 2-Amino-5-formylamino-6-(5-phospho-D-ribosylamino)pyrimidin-4(3H)-one; 2,5-Diamino-6-(5-phospho-D-ribitylamino)pyrimidin-4(3H)-one; Dimethylallyl phosphate; Prenylated FMNH2

Name of this pathway: Riboflavin metabolism - Helicobacter pylori HPAG1
KEGG pathway hpa00740
Class: Metabolism > Metabolism of cofactors and vitamins

Related pathways
Pentose phosphate pathway; Pentose and glucuronate interconversions; Purine metabolism; Porphyrin metabolism; Terpenoid backbone biosynthesis
